A KEGG organism pathway
Organism: Bordetella pertussis Tohama I (Prokaryotes > Bacteria > Betaproteobacteria > Bordetella)
Genes are placed on KEGG's reference pathway by orthology. The organism may not use every step.

Reactions
* D-Ornithine <=> 5-Amino-2-oxopentanoic acid. D-Ornithine + 2-Oxo acid <=> 5-Amino-2-oxopentanoic acid + D-Amino acid (R02459, EC 2.6.1.21). Catalysed by D-alanine transaminase: BP0103, BP0769.
* D-Arginine <=> 5-Guanidino-2-oxopentanoate. D-Arginine + 2-Oxo acid <=> 5-Guanidino-2-oxopentanoate + D-Amino acid (R02924, EC 2.6.1.21). Catalysed by D-alanine transaminase: BP0103, BP0769.
* L-Alanine <=> D-Alanine (R00401, EC 5.1.1.1). Catalysed by alanine racemase: dadX (BP1221), alr (BP2228).
* D-Alanine <=> Pyruvate. D-Alanine + 2-Oxoglutarate <=> Pyruvate + D-Glutamate (R01148, EC 2.6.1.21). Catalysed by D-alanine transaminase: BP0103, BP0769.
* D-Alanine => D-Alanyl-D-alanine. ATP + 2 D-Alanine <=> ADP + Orthophosphate + D-Alanyl-D-alanine (R01150, EC 6.3.2.4). Catalysed by D-alanine-D-alanine ligase: ddlB (BP3021).
* D-Alanine <=> Pyruvate. D-Amino acid + Pyruvate <=> 2-Oxo acid + D-Alanine (R01344, EC 2.6.1.21). Catalysed by D-alanine transaminase: BP0103, BP0769.
* D-Alanine => O-D-Alanyl-poly(ribitol phosphate). ATP + D-Alanine + Poly(ribitol phosphate) <=> AMP + Diphosphate + O-D-Alanyl-poly(ribitol phosphate) (R02718, EC 6.1.1.13). Catalysed by D-alanine--poly(phosphoribitol) ligase subunit 1: dltA (BP2987); D-alanine--poly(phosphoribitol) ligase subunit 2: BP2991.
* L-Aspartate <=> D-Aspartate (R00491, EC 5.1.1.13). Catalysed by aspartate racemase: BP0053.
* D-Glutamate => UDP-N-acetylmuramoyl-L-alanyl-D-glutamate. ATP + UDP-N-acetylmuramoyl-L-alanine + D-Glutamate <=> ADP + Orthophosphate + UDP-N-acetylmuramoyl-L-alanyl-D-glutamate (R02783, EC 6.3.2.9). Catalysed by UDP-N-acetylmuramoylalanine--D-glutamate ligase: murD (BP3025).
* D-Phenylalanine => Phenylpyruvate. D-Phenylalanine + H2O + Quinone <=> Phenylpyruvate + Ammonia + Hydroquinone (R01374, EC 1.4.5.1). Catalysed by D-amino-acid dehydrogenase: BP3009, BP2210, dadA (BP1818).
* D-Phenylalanine <=> Phenylpyruvate. D-Phenylalanine + 2-Oxoglutarate <=> Phenylpyruvate + D-Glutamate (R01582, EC 2.6.1.21). Catalysed by D-alanine transaminase: BP0103, BP0769.
* D-Threonine <=> Acetaldehyde + Glycine. D-Threonine <=> Glycine + Acetaldehyde (R08195, EC 4.1.2.42). Catalysed by D-threonine aldolase: BP0453.
* LL-2,6-Diaminoheptanedioate <=> meso-2,6-Diaminoheptanedioate (R02735, EC 5.1.1.7). Catalysed by diaminopimelate epimerase: dapF (BP3074).
* meso-2,6-Diaminoheptanedioate => L-Lysine. meso-2,6-Diaminoheptanedioate <=> L-Lysine + CO2 (R00451, EC 4.1.1.20). Catalysed by diaminopimelate decarboxylase: lysA (BP3653).
* D-Lysine => 6-Amino-2-oxohexanoate. D-Lysine + 2-Oxo acid <=> 6-Amino-2-oxohexanoate + D-Amino acid (R02851, EC 2.6.1.21). Catalysed by D-alanine transaminase: BP0103, BP0769.

Name of this pathway: D-Amino acid metabolism - Bordetella pertussis Tohama I
KEGG pathway bpe00470
Class: Metabolism > Metabolism of other amino acids
